One subsystem of AGORA2 Escherichia coli KTE226, a genome-scale metabolic model of Escherichia coli KTE226, version 2.01: 21 reactions and 25 genes.

1. Lysine biosynthesis AAA pathway 2/AcetylCoA to Lysine
   N2-Acetyl-L-aminoadipyl-delta-phosphate + Nicotinamide adenine dinucleotide phosphate - reduced -> N2-Acetyl-L-aminoadipate semialdehyde + Nicotinamide adenine dinucleotide phosphate + hydrogenphosphate  (cytosol)
   Genes: WP_001289179.1 or A17Q_RS02420 or WP_000799949.1

2. N2-(D-1-carboxylethyl)-L-lysine:NADP+ oxidoreductase (L-lysine-forming)
   Water + Lysopine + Nicotinamide adenine dinucleotide phosphate <-> proton + L-lysine + Nicotinamide adenine dinucleotide phosphate - reduced + Pyruvate  (cytosol)
   Genes: A17Q_RS18295 or WP_001304841.1

3. Lysine 2,3-aminomutase (EC 5.4.3.2)
   L-lysine <-> (3S)-3,6-Diaminohexanoate  (cytosol)
   Genes: A17Q_RS20080

4. lysine decarboxylase, EC 4.1.1.18
   proton + L-lysine -> 1,5-Diaminopentane + Carbon dioxide  (cytosol)
   Genes: (WP_001295380.1 or WP_000978663.1) or A17Q_RS20155 or A17Q_RS22105

5. Cadaverine aminotranferase
   1,5-Diaminopentane + 2-Oxoglutarate -> L-glutamate + Water + proton + Piperideine  (cytosol)

6. 5-aminopentanoate:2-oxoglutarate aminotransferase, EC 2.6.1.48
   5-Aminopentanoate + 2-Oxoglutarate <-> L-glutamate + 5-Oxopentanoate  (cytosol)

7. succinyldiaminopimelate transaminase, EC 2.6.1.17
   2-Oxoglutarate + N-Succinyl-LL-2,6-diaminoheptanedioate <-> L-glutamate + N-Succinyl-2-L-amino-6-oxoheptanedioate  (cytosol)
   Genes: 1181772.3.3742_8.peg

8. glutarate-semialdehyde:NAD+ oxidoreductase, EC 1.2.1.20
   Water + Nicotinamide adenine dinucleotide + 5-Oxopentanoate <-> Glutarate + 2 proton + Nicotinamide adenine dinucleotide - reduced  (cytosol)

9. glutaryl-CoA synthetase, EC 6.2.1.6
   ATP + Coenzyme A + Glutarate -> ADP + glutaryl-CoA(5-) + hydrogenphosphate  (cytosol)

10. Piperideine dehydrogenase, EC 1.5.1
   2 Water + Nicotinamide adenine dinucleotide + Piperideine -> 5-Aminopentanoate + proton + Nicotinamide adenine dinucleotide - reduced  (cytosol)

11. Lysine racemase
   L-lysine <-> D-lysine  (cytosol)
   Genes: A17Q_RS08075 or A17Q_RS00175

12. D-2,6-Diaminohexanoic acid 5,6-aminomutase
   D-lysine <-> 2,5-Diaminohexanoate  (cytosol)
   Genes: WP_000045295.1

13. 4-hydroxy-tetrahydrodipicolinate synthase
   L-Aspartate 4-semialdehyde + Pyruvate <-> 4-hydroxy-tetrahydrodipicolinate + Water + proton  (cytosol)
   Genes: 1181772.3.2745.peg or 1181772.3.694.peg

14. 4-hydroxy-tetrahydrodipicolinate reductase
   4-hydroxy-tetrahydrodipicolinate + proton + Nicotinamide adenine dinucleotide - reduced <-> Water + Nicotinamide adenine dinucleotide + 2,3,4,5-Tetrahydrodipicolinate  (cytosol)
   Genes: 1181772.3.75.peg

15. tetrahydrodipicolinate succinylase, EC 2.3.1.117
   Water + Succinyl-CoA + 2,3,4,5-Tetrahydrodipicolinate -> Coenzyme A + N-Succinyl-2-L-amino-6-oxoheptanedioate  (cytosol)
   Genes: 1181772.3.228.peg

16. N-acetyl-L,L-diaminopimelate deacetylase, EC 3.5.1.47
   Water + N6-Acetyl-LL-2,6-diaminoheptanedioate <-> LL-2,6-Diaminoheptanedioate + Acetate  (cytosol)
   Genes: 1181772.3.4233_17.peg

17. diaminopimelate epimerase, EC 5.1.1.7
   LL-2,6-Diaminoheptanedioate <-> meso-2,6-Diaminoheptanedioate  (cytosol)
   Genes: WP_001160646.1 or A17Q_RS00450

18. diaminopimelate decarboxylase, EC 4.1.1.20
   meso-2,6-Diaminoheptanedioate + proton -> Carbon dioxide + L-lysine  (cytosol)
   Genes: 1181772.3.2419_21.peg or 1181772.3.4248_22.peg

19. HMR 6975, EC 2.1.1.43
   S-Adenosyl-L-methionine + Peptidyl-L-lysine -> Protein N6-Methyl-L-Lysine + S-Adenosyl-L-homocysteine  (cytosol)
   Genes: A17Q_RS08585

20. S-Adenosyl-L-Methionine:Cytochrome-C-L-Lysine N6-Methyltransferase, EC 2.1.1.43
   Protein N6-Methyl-L-Lysine + S-Adenosyl-L-methionine -> Protein N6,N6-dimethyl-L-lysine + S-Adenosyl-L-homocysteine  (cytosol)
   Genes: A17Q_RS08585

21. succinyl-diaminopimelate desuccinylase, EC 3.5.1.18
   Water + N-Succinyl-LL-2,6-diaminoheptanedioate -> LL-2,6-Diaminoheptanedioate + Succinate  (cytosol)
   Genes: 1181772.3.2735.peg

Genes: 1181772.3.75.peg, 1181772.3.2745.peg, 1181772.3.694.peg, WP_001289179.1, A17Q_RS02420, WP_000799949.1, A17Q_RS18295, WP_001304841.1, WP_000045295.1, 1181772.3.4233_17.peg, 1181772.3.2419_21.peg, 1181772.3.4248_22.peg, WP_001160646.1, A17Q_RS00450, A17Q_RS08585, A17Q_RS20080, WP_001295380.1, WP_000978663.1, A17Q_RS20155, A17Q_RS22105, A17Q_RS08075, A17Q_RS00175, 1181772.3.2735.peg, 1181772.3.3742_8.peg, 1181772.3.228.peg

Subsystem: Lysine metabolism